One subsystem of Path2Models BMID000000141660, a genome-scale metabolic model of Staphylococcus aureus (strain COL): 24 reactions and 24 genes.
The model assigns no subsystems; reactions are grouped by the KEGG pathway of their KEGG reaction, so a group may be only a fragment of its pathway. Arrows are two-way because the pipeline did not curate directions.

reaction | equation | compartment | EC | gene rule | PMID
10-Formyltetrahydrofolate:L-methionyl-tRNA N-formyltransferase | (6S)-5,6,7,8-tetrahydrofolate + N-formylmethionyl-tRNA(fMet) ⇌ 10-formyltetrahydrofolate(2-) + Met-tRNA(Met) | intracellular | 2.1.2.9 | SACOL1228 | -
L-Methionine:tRNAMet ligase (AMP-forming) | H(+) + diphosphate(3-) + AMP + Met-tRNA(Met) ⇌ ATP + L-methionine zwitterion + tRNA(Met) | intracellular | 6.1.1.10 | SACOL0533 | -
L-Cysteine:tRNA(Cys) ligase (AMP-forming) | H(+) + ATP + L-cysteine zwitterion + tRNA(Cys) ⇌ diphosphate(3-) + AMP + L-cysteinyl-tRNA(Cys) | intracellular | 6.1.1.16 | SACOL0576 | -
L-Isoleucine:tRNA(Ile) ligase (AMP-forming) | H(+) + diphosphate(3-) + AMP + L-isoleucyl-tRNA(Ile) ⇌ L-isoleucine zwitterion + ATP + tRNA(Ile) | intracellular | 6.1.1.5 | SACOL1206 | -
L-Asparagine:tRNA(Asn) ligase (AMP-forming) | H(+) + diphosphate(3-) + AMP + Asn-tRNA(Asn) ⇌ L-asparagine zwitterion + ATP + tRNA(Asn) | intracellular | 6.1.1.22 | SACOL1494 | -
L-Histidine:tRNA(His) ligase (AMP-forming) | H(+) + diphosphate(3-) + AMP + L-histidyl-tRNA(His) ⇌ L-histidine zwitterion + ATP + tRNA(His) | intracellular | 6.1.1.21 | SACOL1686 | -
L-Phenylalanine:tRNA(Ala) ligase (AMP-forming) | H(+) + diphosphate(3-) + AMP + L-phenylalanyl-tRNA(Phe) ⇌ ATP + tRNA(Phe) + L-phenylalanine | intracellular | 6.1.1.20 | SACOL1148 or SACOL1149 | -
L-Arginine:tRNA(Arg) ligase (AMP-forming) | 2 H(+) + diphosphate(3-) + AMP + Arg-tRNA(Arg) ⇌ ATP + L-argininium(1+) + tRNA(Arg) | intracellular | 6.1.1.19 | SACOL0663 | -
glycine:tRNA(Gly) ligase (AMP-forming) | H(+) + diphosphate(3-) + AMP + glycyl-tRNA(Gly) ⇌ glycine + ATP + tRNA(Gly) | intracellular | 6.1.1.14 | SACOL1622 | -
L-Aspartate:tRNA(Asp) ligase (AMP-forming) | ATP + L-aspartate(1-) + tRNA(Asp) ⇌ diphosphate(3-) + AMP + L-aspartyl-tRNA(Asn) | intracellular | 6.1.1.12, 6.1.1.23 | SACOL1685 | -
Asp-tRNA(Asn):L-glutamine amido-ligase (ADP-forming) | H2O + ATP + L-glutamine zwitterion + L-aspartyl-tRNA(Asn) ⇌ 2 H(+) + ADP + L-glutamate + Asn-tRNA(Asn) + phosphate | intracellular | 6.3.5.6 | SACOL1960 or SACOL1961 or SACOL1962 | -
Glu-tRNA(Gln):L-glutamine amido-ligase(ADP-forming) | H2O + ATP + L-glutamine zwitterion + L-glutamyl-tRNA(Glu) ⇌ 2 H(+) + ADP + L-glutamate + Gln-tRNA(Gln) + phosphate | intracellular | 6.3.5.7 | SACOL1960 or SACOL1961 or SACOL1962 | -
L-Glutamate:tRNA(Gln) ligase (AMP-forming) | H(+) + ATP + tRNA(Gln) + L-glutamate ⇌ diphosphate(3-) + AMP + L-glutamyl-tRNA(Glu) | intracellular | 6.1.1.24 | SACOL0574 | -
L-glutamate:tRNA(Glu) ligase (AMP-forming) | ATP + L-glutamate + tRNA(Glu) ⇌ diphosphate(3-) + AMP + L-glutamyl-tRNA(Glu) | intracellular | 6.1.1.17, 6.1.1.24 | SACOL0574 | -
L-Serine:tRNA(Ser) ligase (AMP-forming) | H(+) + diphosphate(3-) + AMP + L-seryl-tRNA(Ser) ⇌ ATP + L-serine + tRNA(Ser) | intracellular | 6.1.1.11 | SACOL0009 | -
L-serine:tRNASec ligase (AMP-forming) | H(+) + ATP + L-serine + tRNA(Sec) ⇌ diphosphate(3-) + AMP + L-seryl-tRNA(Sec) | intracellular | 6.1.1.11 | SACOL0009 | -
L-Valine:tRNAVal ligase (AMP-forming) | H(+) + diphosphate(3-) + AMP + L-valyl-tRNA(Val) ⇌ L-valine zwitterion + ATP + tRNA(Val) | intracellular | 6.1.1.9 | SACOL1710 | -
L-Alanine:tRNA(Ala) ligase (AMP-forming) | H(+) + diphosphate(3-) + AMP + Ala-tRNA(Ala) ⇌ ATP + L-alanine zwitterion + tRNA(Ala) | intracellular | 6.1.1.7 | SACOL1673 | -
L-Lysine:tRNALys ligase (AMP-forming) | H(+) + ATP + L-lysinium(1+) + MNXM95609 ⇌ diphosphate(3-) + AMP + L-lysyl-tRNA(Lys) | intracellular | 6.1.1.6 | SACOL0562 | -
L-Leucine:tRNA(Leu) ligase (AMP-forming) | H(+) + diphosphate(3-) + AMP + Leu-tRNA(Leu) ⇌ L-leucine zwitterion + ATP + tRNA(Leu) | intracellular | 6.1.1.4 | SACOL1808 | -
L-Threonine:tRNA(Thr) ligase (AMP-forming) | H(+) + diphosphate(3-) + AMP + L-threonyl-tRNA(Thr) ⇌ L-threonine zwitterion + ATP + tRNA(Thr) | intracellular | 6.1.1.3 | SACOL1729 | -
L-Tryptophan -tRNA(Trp) ligase (AMP-forming) | H(+) + diphosphate(3-) + AMP + L-tryptophyl-tRNA(Trp) ⇌ ATP + tRNA(Trp) + L-tryptophan zwitterion | intracellular | 6.1.1.2 | SACOL1001 | -
L-Tyrosine:tRNA(Tyr) ligase (AMP-forming) | H(+) + diphosphate(3-) + AMP + L-tyrosyl-tRNA(Tyr) ⇌ ATP + L-tyrosine zwitterion + tRNA(Tyr) | intracellular | 6.1.1.1 | SACOL1778 | -
L-proline:tRNA(Pro) ligase (AMP-forming) | H(+) + diphosphate(3-) + AMP + L-prolyl-tRNA(Pro) ⇌ L-proline + ATP + tRNA(Pro) | intracellular | 6.1.1.15 | SACOL1282 | -

Genes: SACOL1228, SACOL1206, SACOL1494, SACOL1686, SACOL1148, SACOL1149, SACOL0663, SACOL0576, SACOL1622, SACOL1685, SACOL0009, SACOL0533, SACOL1710, SACOL1673, SACOL0562, SACOL1808, SACOL1729, SACOL1001, SACOL1778, SACOL1282, SACOL1960, SACOL1961, SACOL1962, SACOL0574

Subsystem: Aminoacyl-tRNA biosynthesis